One subsystem of B_wexlerae (DriesClose/Validation-PaRMMoSaHN), a genome-scale metabolic model of an organism or community that the file does not name: 3 reactions and 2 genes.

- 2-Oxoglutarate + L-Phenylalanine <-> L-Glutamate + Phenylpyruvate in the cytosol. L-Phenylalanine:2-oxoglutarate aminotransferase (EC 2.6.1.1, 2.6.1.57, 2.6.1.27), encoded by KMAKEL_08250. MetaNetX MNXR102631.
- NAD + L-Lactate <-> H+ + Pyruvate + NADH in the cytosol. (S)-Lactate:NAD+ oxidoreductase (EC 1.1.1.27), encoded by KMAKEL_20560. KEGG R00703; MetaNetX MNXR101040.
- NAD + 3-Mercaptolactate <-> H+ + NADH + Mercaptopyruvate in the cytosol. 3-Mercaptolactate:NAD+ oxidoreductase (EC 1.1.1.27), encoded by KMAKEL_20560. KEGG R03104; MetaNetX MNXR107949.

Genes: KMAKEL_08250, KMAKEL_20560

Subsystem: L-histidine degradation V